One subsystem of AGORA2 Bacillus cereus HuA2 1, a genome-scale metabolic model of Bacillus cereus HuA2 1, version 2.01: 9 reactions and 23 genes.

1. S-adenosyl-L-methionine:dTDP-3-amino-3,4,6-trideoxy-alpha-D-glucopyranose 3-N,N-dimethyltransferase
   2 S-Adenosyl-L-methionine + dTDP-3-amino-3,4,6-trideoxy-alpha-D-glucose <=> 2 S-Adenosyl-L-homocysteine + dTDP-alpha-D-desosamine + 2 H+  (cytosol)
   Genes: WP_002134980.1 or IG3_RS03240

2. S-adenosyl-L-methionine:dTDP-4-oxo-2,6-dideoxy-L-mannose methyltransferase
   S-Adenosyl-L-methionine + dTDP-4-oxo-2,6-dideoxy-L-mannose <=> S-Adenosyl-L-homocysteine + dTDP-3-methyl-4-oxo-2,6-dideoxy-L-glucose + H+  (cytosol)
   Genes: WP_002134980.1 or IG3_RS03240

3. CDP-3,6-dideoxy-D-glucose 2-epimerase
   CDP-3,6-dideoxy-D-glucose <=> CDP-3,6-dideoxy-D-mannose  (cytosol)
   Genes: IG3_RS24135 or WP_002139123.1

4. ADP:glucose-1-phosphate adenylyltransferase
   ADP + D-Glucose 1-phosphate + H+ <=> ADP alpha-D-glucoside(2-) + phosphate  (cytosol)
   Genes: WP_002135187.1

5. Glucose-1-Phosphate Thymidylyltransferase, EC 2.7.7.24
   dTTP + D-Glucose 1-phosphate + H+ => dTDP-glucose(2-) + Diphosphate  (cytosol)
   Genes: IG3_RS03270 or WP_002204327.1 or WP_002139845.1 or IG3_RS31425 or IG3_RS29480

6. DTDPglucose 4, 6-Dehydratase, EC 4.2.1.46
   dTDP-glucose(2-) => dTDP-4-dehydro-6-deoxy-alpha-D-glucose(2-) + H2O  (cytosol)
   Genes: WP_002204325.1 or WP_002134995.1 or WP_002139848.1 or IG3_RS03280 or IG3_RS26600 or IG3_RS28270 or IG3_RS29485 or IG3_RS31415

7. UDP-4-amino-4-deoxy-L-arabinose--oxoglutarate aminotransferase
   L-glutamate + UDP-4-ketopentose <=> 2-Oxoglutarate + UDP-4-amino-4-deoxy-L-arabinose  (cytosol)
   Genes: WP_002204253.1

8. ADP:D-ribose-5-phosphate adenylyltransferase
   ADP + H+ + alpha-D-Ribose 5-phosphate <=> ADPribose + phosphate  (cytosol)
   Genes: IG3_RS23750 or WP_002139041.1

9. ATP:D-ribose-5-phosphate 1-phosphotransferase
   ATP + alpha-D-Ribose 5-phosphate <=> ADP + H+ + D-Ribose 1,5-bisphosphate  (cytosol)
   Genes: WP_002016305.1 or IG3_RS23475

Subsystem: Nucleotide sugar metabolism